Flagellar assembly - Endosymbiont of Bathymodiolus septemdierum
KEGG pathway ebh02040
Organism: Endosymbiont of Bathymodiolus septemdierum (Prokaryotes > Bacteria > other Gammaproteobacteria > unclassified Gammaproteobacteria)
Genes are placed on KEGG's reference pathway by orthology. The organism may not use every step.
Class: Cellular Processes > Cell motility

Genes:
- rpoD (BSEPE_1363): RNA polymerase primary sigma factor [K03086]
- rpoN (BSEPE_0234): RNA polymerase sigma-54 factor [K03092]
